One subsystem of JX_bin_5_pep (JianfengLiu1/Biohydrogen_GEMs_iMeta), a genome-scale metabolic model of an organism or community that the file does not name: 63 reactions and 45 genes.
The model file names no subsystems; reactions are grouped by the subsystem or pathway that their identifiers have in BiGG, VMH, KEGG or MetaCyc, so a group may be only a fragment of its pathway.

reaction | equation | compartment | EC | gene rule | PMID
4-amino-4-deoxychorismate synthase | Chorismate + L-Glutamine → 4-amino-4-deoxychorismate + L-Glutamate | cytosol | 2.6.1.85 | JX_bin_5_GM000815 | -
4-aminobenzoate synthase | 4-amino-4-deoxychorismate → 4-Aminobenzoate + H+ + Pyruvate | cytosol | 4.1.3.38 | JX_bin_5_GM000109 | -
Dihydropteroate synthase | 4-Aminobenzoate + 6-hydroxymethyl-dihydropterin pyrophosphate → Dihydropteroate + Diphosphate | cytosol | 2.5.1.15 | JX_bin_5_GM000819 | -
Dihydrofolate synthase | ATP + Dihydropteroate + L-Glutamate → ADP + 7,8-Dihydrofolate + H+ + Phosphate | cytosol | 6.3.2.12, 6.3.2.17 | JX_bin_5_GM000393 | -
1-deoxy-D-xylulose 5-phosphate synthase | Glyceraldehyde 3-phosphate + H+ + Pyruvate → CO2 + 1-deoxy-D-xylulose 5-phosphate | cytosol | 2.2.1.7 | JX_bin_5_GM000940 | -
1-deoxy-D-xylulose reductoisomerase | 1-deoxy-D-xylulose 5-phosphate + H+ + NADPH → 2-C-methyl-D-erythritol 4-phosphate + NADP+ | cytosol | 1.1.1.267 | JX_bin_5_GM001496 | -
2-C-methyl-D-erythritol 4-phosphate cytidylyltransferase | 2-C-methyl-D-erythritol 4-phosphate + CTP + H+ → 4-(cytidine 5'-diphospho)-2-C-methyl-D-erythritol + Diphosphate | cytosol | 2.7.7.60 | JX_bin_5_GM001244 | -
4-(cytidine 5'-diphospho)-2-C-methyl-D-erythritol kinase | 4-(cytidine 5'-diphospho)-2-C-methyl-D-erythritol + ATP → 2-phospho-4-(cytidine 5'-diphospho)-2-C-methyl-D-erythritol + ADP + H+ | cytosol | 2.7.1.148 | JX_bin_5_GM001160 | -
2-C-methyl-D-erythritol 2,4-cyclodiphosphate synthase | 2-phospho-4-(cytidine 5'-diphospho)-2-C-methyl-D-erythritol → 2-C-methyl-D-erythritol 2,4-cyclodiphosphate + CMP | cytosol | 4.6.1.12 | JX_bin_5_GM001243 | -
2C-methyl-D-erythritol 2,4 cyclodiphosphate dehydratase | 2-C-methyl-D-erythritol 2,4-cyclodiphosphate + NADH → 1-hydroxy-2-methyl-2-(E)-butenyl 4-diphosphate + H2O + NAD+ | cytosol | - | JX_bin_5_GM001498 | -
1-hydroxy-2-methyl-2-(E)-butenyl 4-diphosphate reductase (dmpp) | 1-hydroxy-2-methyl-2-(E)-butenyl 4-diphosphate + H+ + NADH → Dimethylallyl diphosphate + H2O + NAD+ | cytosol | 1.17.1.2 | JX_bin_5_GM001550 | -
Dimethylallyltranstransferase | Dimethylallyl diphosphate + Isopentenyl diphosphate → Geranyl diphosphate + Diphosphate | cytosol | 2.5.1.1 | JX_bin_5_GM000943 or JX_bin_5_GM001866 | -
Geranyltranstransferase | Geranyl diphosphate + Isopentenyl diphosphate → Farnesyl diphosphate + Diphosphate | cytosol | 2.5.1.10 | JX_bin_5_GM000943 or JX_bin_5_GM001866 | -
Octaprenyl pyrophosphate synthase | Farnesyl diphosphate + 5 Isopentenyl diphosphate → All-trans-Octaprenyl diphosphate + 5 Diphosphate | cytosol | 2.5.1.90 | JX_bin_5_GM001866 | -
1,4-dihydroxy-2-naphthoate octaprenyltransferase | 1,4-Dihydroxy-2-naphthoate + All-trans-Octaprenyl diphosphate → 2-Demethylmenaquinone 8 + CO2 + H+ + Diphosphate | cytosol | - | - | -
Undecaprenyl diphosphate synthase | Farnesyl diphosphate + 8 Isopentenyl diphosphate + H+ → 8 Diphosphate + Undecaprenyl diphosphate | cytosol | 2.5.1.31 | JX_bin_5_GM001494 | -
1-hydroxy-2-methyl-2-(E)-butenyl 4-diphosphate reductase (ipdp) | 1-hydroxy-2-methyl-2-(E)-butenyl 4-diphosphate + H+ + NADH → H2O + Isopentenyl diphosphate + NAD+ | cytosol | 1.17.1.2 | JX_bin_5_GM001550 | -
Glutamyl-tRNA synthetase | ATP + L-Glutamate + TRNA (Glu) → AMP + L-Glutamyl-tRNA(Glu) + Diphosphate | cytosol | 6.1.1.17, 6.1.1.24 | JX_bin_5_GM001768 | -
Glutamyl-tRNA reductase | L-Glutamyl-tRNA(Glu) + H+ + NADPH → L-Glutamate 1-semialdehyde + NADP+ + TRNA (Glu) | cytosol | 1.2.1.70 | - | -
Glutamate-1-semialdehyde aminotransferase | L-Glutamate 1-semialdehyde ⇌ 5-Amino-4-oxopentanoate | cytosol | 5.4.3.8 | JX_bin_5_GM000461 or JX_bin_5_GM001878 or JX_bin_5_GM002020 | -
GSEALD | L-Glutamate 1-semialdehyde + H2O + NADP+ → L-Glutamate + 2 H+ + NADPH | cytosol | - | - | -
O-Phospho-4-hydroxy-L-threonine:2-oxoglutarate aminotransferase | L-Glutamate + 2-Oxo-3-hydroxy-4-phosphobutanoate ⇌ 2-Oxoglutarate + O-Phospho-4-hydroxy-L-threonine | cytosol | 2.6.1.52 | - | -
4-Hydroxy-L-threonine synthase | H2O + O-Phospho-4-hydroxy-L-threonine → 4-Hydroxy-L-threonine + Phosphate | cytosol | 4.2.3.1 | JX_bin_5_GM000627 | -
4-Hydroxy-L-threonine kinase | 4-Hydroxy-L-threonine + ATP → ADP + H+ + O-Phospho-4-hydroxy-L-threonine | cytosol | 2.7.1 | - | -
Pyridoxal 5-phosphate synthase | Glyceraldehyde 3-phosphate + L-Glutamine + D-Ribulose 5-phosphate ⇌ L-Glutamate + 3 H2O + H+ + Phosphate + Pyridoxal 5'-phosphate | cytosol | 4.3.3.6 | JX_bin_5_GM001625 | -
Aspartate 1-decarboxylase | L-Aspartate + H+ → Beta-Alanine + CO2 | cytosol | 4.1.1.11, 4.1.1.15 | JX_bin_5_GM001479 | -
Pantothenate synthase | Beta-Alanine + ATP + (R)-Pantoate → AMP + H+ + (R)-Pantothenate + Diphosphate | cytosol | 6.3.2.1 | JX_bin_5_GM001477 | -
Pantothenate kinase | ATP + (R)-Pantothenate → D-4'-Phosphopantothenate + ADP + H+ | cytosol | 2.7.1.33 | JX_bin_5_GM000821 | -
Phosphopantothenate-cysteine ligase | D-4'-Phosphopantothenate + CTP + L-Cysteine → N-((R)-4-Phosphopantothenoyl)-L-cysteine + CMP + H+ + Diphosphate | cytosol | 6.3.2.5 | JX_bin_5_GM001905 | -
Phosphopantothenoylcysteine decarboxylase | N-((R)-4-Phosphopantothenoyl)-L-cysteine + H+ → CO2 + Pantetheine 4'-phosphate | cytosol | 4.1.1.36 | JX_bin_5_GM001905 | -
Pantetheine-phosphate adenylyltransferase | ATP + H+ + Pantetheine 4'-phosphate → Dephospho-CoA + Diphosphate | cytosol | 2.7.7.3 | JX_bin_5_GM000300 | -
Dephospho-CoA kinase | ATP + Dephospho-CoA → ADP + CoA + H+ | cytosol | 2.7.1.24 | JX_bin_5_GM001886 | -
L-aspartate oxidase | L-Aspartate + Menaquinone 8 → H+ + Iminoaspartate + Menaquinol 8 | cytosol | - | - | -
Quinolinate synthase | Dihydroxyacetone phosphate + Iminoaspartate → 2 H2O + Phosphate + Quinolinate | cytosol | 2.5.1.72 | JX_bin_5_GM001282 | -
Nicotinate-nucleotide diphosphorylase (carboxylating) | 2 H+ + 5-Phospho-alpha-D-ribose 1-diphosphate + Quinolinate → CO2 + Nicotinate D-ribonucleotide + Diphosphate | cytosol | 2.4.2.19 | JX_bin_5_GM001280 | -
3,4-Dihydroxy-2-butanone-4-phosphate synthase | D-Ribulose 5-phosphate → 3,4-dihydroxy-2-butanone 4-phosphate + Formate | cytosol | 4.1.99.12 | JX_bin_5_GM001893 | -
Riboflavin synthase | 4-(1-D-Ribitylamino)-5-aminouracil + 3,4-dihydroxy-2-butanone 4-phosphate → 6,7-Dimethyl-8-(1-D-ribityl)lumazine + 2 H2O + Phosphate | cytosol | 2.5.1.78, 2.5.1.9 | JX_bin_5_GM001892 or JX_bin_5_GM001894 or (JX_bin_5_GM001892 and JX_bin_5_GM001894) | -
Riboflavin synthase | 2 6,7-Dimethyl-8-(1-D-ribityl)lumazine → 4-(1-D-Ribitylamino)-5-aminouracil + Riboflavin C17H20N4O6 | cytosol | 2.5.1.9 | JX_bin_5_GM001892 or (JX_bin_5_GM001892 and JX_bin_5_GM001894) | -
Riboflavin kinase | ATP + Riboflavin C17H20N4O6 → ADP + FMN C17H19N4O9P + H+ | cytosol | 2.7.1.26 | JX_bin_5_GM001730 | -
FMN adenylyltransferase | ATP + FMN C17H19N4O9P + H+ → FAD + Diphosphate | cytosol | 2.7.7.2 | JX_bin_5_GM001730 | -
Dihydroneopterin aldolase reversible | Dihydroneopterin ⇌ 6-hydroxymethyl dihydropterin + Glycolaldehyde | cytosol | 4.1.2.25 | - | -
6-hydroxymethyl-dihydropterin pyrophosphokinase | 6-hydroxymethyl dihydropterin + ATP → 6-hydroxymethyl-dihydropterin pyrophosphate + AMP + H+ | cytosol | 2.7.6.3 | JX_bin_5_GM000817 | -
MNXR18583 | Reduced FMN + NADH + O2 ⇌ H+ + Barbiturate + 5,6-Dimethylbenzimidazole + D-Erythrose 4-phosphate + H2O + NAD+ | cytosol | - | - | -
Erythrose 4-phosphate dehydrogenase | D-Erythrose 4-phosphate + H2O + NAD+ ⇌ 4-Phospho-D-erythronate + 2 H+ + NADH | cytosol | 1.2.1.72 | JX_bin_5_GM000047 | -
Erythronate 4-phosphate (4per) dehydrogenase | 4-Phospho-D-erythronate + NAD+ ⇌ H+ + NADH + 2-Oxo-3-hydroxy-4-phosphobutanoate | cytosol | 1.1.1.290 | - | -
GDP diphosphokinase | ATP + GDP → AMP + H+ + Guanosine 3',5'-bis(diphosphate) | cytosol | 2.7.6.5 | JX_bin_5_GM001954 | -
Guanosine-3',5'-bis(diphosphate) 3'-diphosphatase | H2O + Guanosine 3',5'-bis(diphosphate) → GDP + Diphosphate | cytosol | 3.1.7.2 | JX_bin_5_GM000798 or JX_bin_5_GM001954 | -
GTP cyclohydrolase I | GTP + H2O → 2-Amino-4-hydroxy-6-(erythro-1,2,3-trihydroxypropyl)dihydropteridine triphosphate + Formate + H+ | cytosol | 3.5.4.16 | JX_bin_5_GM000820 | -
GTP cyclohydrolase II (25drapp) | GTP + 3 H2O → 2,5-Diamino-6-(ribosylamino)-4-(3H)-pyrimidinone 5'-phosphate + Formate + 2 H+ + Diphosphate | cytosol | 3.5.4.25 | JX_bin_5_GM001893 | -
Diaminohydroxyphosphoribosylaminopryrimidine deaminase (25drapp) | 2,5-Diamino-6-(ribosylamino)-4-(3H)-pyrimidinone 5'-phosphate + H2O + H+ → 5-Amino-6-(5'-phosphoribosylamino)uracil + Ammonium | cytosol | 3.5.4.26 | JX_bin_5_GM001895 | -
5-amino-6-(5-phosphoribosylamino)uracil reductase | 5-Amino-6-(5'-phosphoribosylamino)uracil + H+ + NADPH → 5-Amino-6-(5'-phosphoribitylamino)uracil + NADP+ | cytosol | 1.1.1.193 | JX_bin_5_GM001895 | -
Pyrimidine phosphatase | 5-Amino-6-(5'-phosphoribitylamino)uracil + H2O → 4-(1-D-Ribitylamino)-5-aminouracil + Phosphate | cytosol | 3.1.3.-, 3.1.3.104 | JX_bin_5_GM001892 | -
GTP diphosphokinase | ATP + GTP → AMP + Guanosine 3'-diphosphate 5'-triphosphate + H+ | cytosol | 2.7.6.5 | JX_bin_5_GM001954 | -
Guanosine 3'-diphosphate 5'-triphosphate 3'-diphosphatase | Guanosine 3'-diphosphate 5'-triphosphate + H2O → GTP + Diphosphate | cytosol | 3.1.7.2 | JX_bin_5_GM000798 | -
L threonine kinase | ATP + L-Threonine → ADP + H+ + L-Threonine O-3-phosphate | cytosol | 2.7.1.177 | JX_bin_5_GM001898 | -
3-methyl-2-oxobutanoate hydroxymethyltransferase | 3-Methyl-2-oxobutanoate + H2O + 5,10-Methylenetetrahydrofolate → 2-Dehydropantoate + 5,6,7,8-Tetrahydrofolate | cytosol | 2.1.2.11 | JX_bin_5_GM001476 | -
2-dehydropantoate 2-reductase | 2-Dehydropantoate + H+ + NADPH → NADP+ + (R)-Pantoate | cytosol | 1.1.1.169 | JX_bin_5_GM001307 | -
NAD kinase | ATP + NAD+ → ADP + H+ + NADP+ | cytosol | 2.7.1.23 | JX_bin_5_GM000937 | -
NAD synthase (nh3) | ATP + Deamino-NAD+ + Ammonium → AMP + H+ + NAD+ + Diphosphate | cytosol | 6.3.1.5, 6.3.5.1 | JX_bin_5_GM000581 | -
Nicotinamide-nucleotide adenylyltransferase | ATP + H+ + NMN → NAD+ + Diphosphate | cytosol | 2.7.7.1, 2.7.7.18 | JX_bin_5_GM000534 | -
Naphthoate synthase | O-Succinylbenzoyl-CoA → CoA + 1,4-Dihydroxy-2-naphthoate | cytosol | 4.1.3.36 | JX_bin_5_GM001262 | -
PDBL_3 | Dihydroxyacetone phosphate + L-Glutamine + D-Ribulose 5-phosphate → L-Glutamate + 3 H2O + H+ + Phosphate + Pyridoxal 5'-phosphate | cytosol | - | JX_bin_5_GM001625 | -
PDBL_4 | Dihydroxyacetone phosphate + L-Glutamine + Alpha-D-Ribose 5-phosphate → L-Glutamate + 3 H2O + H+ + Phosphate + Pyridoxal 5'-phosphate | cytosol | - | JX_bin_5_GM001625 | -

Genes: JX_bin_5_GM000627, JX_bin_5_GM000109, JX_bin_5_GM000815, JX_bin_5_GM001895, JX_bin_5_GM001479, JX_bin_5_GM001160, JX_bin_5_GM001893, JX_bin_5_GM000393, JX_bin_5_GM000819, JX_bin_5_GM000943, JX_bin_5_GM001866, JX_bin_5_GM001550, JX_bin_5_GM001886, JX_bin_5_GM001307, JX_bin_5_GM001496, JX_bin_5_GM000940, JX_bin_5_GM000047, JX_bin_5_GM001730, JX_bin_5_GM000461, JX_bin_5_GM001878, JX_bin_5_GM002020, JX_bin_5_GM001954, JX_bin_5_GM000798, JX_bin_5_GM001768, JX_bin_5_GM000820, JX_bin_5_GM000817, JX_bin_5_GM001898, JX_bin_5_GM001498, JX_bin_5_GM001243, JX_bin_5_GM001244, JX_bin_5_GM001476, JX_bin_5_GM000937, JX_bin_5_GM000581, JX_bin_5_GM000534, JX_bin_5_GM001280, JX_bin_5_GM001262, JX_bin_5_GM001477, JX_bin_5_GM001625, JX_bin_5_GM001892, JX_bin_5_GM000821, JX_bin_5_GM001905, JX_bin_5_GM000300, JX_bin_5_GM001282, JX_bin_5_GM001894, JX_bin_5_GM001494

Subsystem: Cofactor and Prosthetic Group Biosynthesis